Thiamine metabolism in an organism or community that the file does not name
Subsystem of 1496.2550.PATRIC.KEGGprot.bhi (csbl/cdifficile_diet_interactions), a genome-scale metabolic model of an organism or community that the file does not name. It holds 9 reactions and 16 genes.
The model file names no subsystems; reactions are grouped by the subsystem or pathway that their identifiers have in BiGG, VMH, KEGG or MetaCyc, so a group may be only a fragment of its pathway.
Identifiers like beo:BEH_07000 are KEGG genes, often of other species, which seem to stand in for this genome's matching genes.

1. Hydroxyethylthiazole Kinase, EC 2.7.1.50
   4-Methyl-5--2-hydroxyethyl-thiazole + ATP <-> 4-Methyl-5--2-phosphoethyl-thiazole + ADP + H+  (cytosol)
   Genes: beo:BEH_07000 or bmet:BMMGA3_07545 or cdc:CD196_1523

2. Tmp-Ppase, EC 2.5.1.3
   H+ + 4-Methyl-5--2-phosphoethyl-thiazole + 4-Amino-2-methyl-5-diphosphomethylpyrimidine <-> Thiamine phosphate + PPi  (cytosol)
   Genes: cdf:CD630_17060 or pbj:VN24_01925 or cdc:CD196_1524

3. Rxnqt-4191.D, EC 3.1.3.-, 3.1.3.100, 3.1.3.2
   H2O + Thiamine phosphate -> Thiamin + Phosphate + H+  (cytosol)
   Genes: cdf:CD630_25760 or cpy:Cphy_1463 or psuu:Psuf_007680 or cdc:CD196_3166 or llm:llmg_1854

4. Thiamine Pyrophosphokinase, EC 2.7.6.2
   ATP + Thiamin <-> AMP + TPP + H+  (cytosol)
   Genes: cdc:CD196_2413 or jpo:G7058_02120

5. Thiamin Diphosphate Phosphohydrolase, EC 3.6.1.15
   TPP + H2O <-> Phosphate + H+ + Thiamine phosphate  (cytosol)
   Genes: cdf:CD630_25760 or cpy:Cphy_1463 or psuu:Psuf_007680 or cdc:CD196_3166

6. Hydroxymethylpyrimidine Kinase (Phosphorylating), EC 2.7.1.49
   Toxopyrimidine + ATP <-> ADP + H+ + 4-Amino-5-phosphomethyl-2-methylpyrimidine  (cytosol)
   Genes: cdf:CD630_15990

7. Hydroxymethylpyrimidine Phosphokinase, EC 2.7.4.7
   4-Amino-5-phosphomethyl-2-methylpyrimidine + ATP <-> 4-Amino-2-methyl-5-diphosphomethylpyrimidine + ADP  (cytosol)
   Genes: cdf:CD630_15990

8. 1-Deoxy-D-Xylulose-5-Phosphate Synthase, EC 2.2.1.7
   Glyceraldehyde3-phosphate + Pyruvate + H+ -> CO2 + 1-deoxy-D-xylulose5-phosphate  (cytosol)
   Genes: cdc:CD196_1067

9. 2-(2-carboxy-4-methylthiazol-5-yl)ethyl phosphate isomerase, EC 5.3.99.10
   (2R,5Z)-4-methyl-5-[2-(phosphonatooxy)ethylidene]-2,5-dihydro-1,3-thiazole-2-carboxylate -> 2-(2-Carboxy-4-methylthiazol-5-yl)ethyl phosphate  (cytosol)
   Genes: bthi:BTK_04255